One subsystem of 70255.15 (emmamglass/ProbioticsAndWomensHealth), a genome-scale metabolic model of Staphylococcus condimenti: 12 reactions and 16 genes.
The model file names no subsystems; reactions are grouped by the subsystem or pathway that their identifiers have in BiGG, VMH, KEGG or MetaCyc, so a group may be only a fragment of its pathway.
Identifiers like scv:A4G25_00655 are KEGG genes, often of other species, which seem to stand in for this genome's matching genes.

reaction | equation | compartment | EC | gene rule | PMID
5-Amino-6-(5-Phosphoribitylamino)Uracil:Nadp+ 1'-Oxidoreductase | 5-Amino-6--5-phosphoribitylaminouracil + NADP ⇌ NADPH + H+ + 5-Amino-6--5-phosphoribosylaminouracil | cytosol | 1.1.1.193 | scv:A4G25_00655 | -
5-amino-6-(5-phosphoribitylamino)uracil phosphatase | H2O + 5-Amino-6--5-phosphoribitylaminouracil → 4--1-D-Ribitylamino-5-aminouracil + Phosphate | cytosol | 3.1.3.-, 3.1.3.104 | pll:I858_008085 or bht:DIC78_13130 or srq:SR187_8000 or stb:SGPB_0304 or vhl:BME96_13595 or erm:EYR00_04730 or scv:A4G25_05025 | -
5-amino-6-(D-ribitylamino)uracil butanedionetransferase | 3-4-dihydroxy-2-butanone4-phosphate + 4--1-D-Ribitylamino-5-aminouracil → 6-7-Dimethyl-8--1-D-ribityllumazine + 2 H2O + Phosphate + H+ | cytosol | 2.5.1.78 | scv:A4G25_00670 | -
6,7-Dimethyl-8-(1-D-ribityl)lumazine:6,7-dimethyl-8-(1-D-ribityl) | H+ + 2 6-7-Dimethyl-8--1-D-ribityllumazine → Riboflavin + 4--1-D-Ribitylamino-5-aminouracil | cytosol | 2.5.1.9 | scv:A4G25_00660 | -
ATP:riboflavin 5'-phosphotransferase | Riboflavin + ATP ⇌ FMN + ADP | cytosol | 2.7.1.26 | sbr:SY1_23010 or scv:A4G25_02875 or clo:HMPREF0868_0253 | -
ATP:FMN adenylyltransferase | ATP + FMN → FAD + PPi | cytosol | 2.7.7.2 | sbr:SY1_23010 or scv:A4G25_02875 or clo:HMPREF0868_0253 | -
Fmn Hydrolase | H2O + FMN → Phosphate + H+ + Riboflavin | cytosol | 3.1.3.-, 3.1.3.102, 3.1.3.2 | erm:EYR00_04730 | -
GTP 7,8-8,9-dihydrolase (diphosphate-forming) | 3 H2O + GTP → PPi + Formate + 3 H+ + 2,5-Diamino-6-(5'-phosphoribosylamino)-4-pyrimidineone | cytosol | 3.5.4.25 | arn:CGK93_10245 or scv:A4G25_00665 | -
2,5-Diamino-6-hydroxy-4-(5-phosphoribosylamino)-pyrimidine 2-aminohydrolase | 2,5-Diamino-6-(5'-phosphoribosylamino)-4-pyrimidineone + H2O + H+ → 5-Amino-6--5-phosphoribosylaminouracil + NH3 | cytosol | 3.5.4.26 | scv:A4G25_00655 | -
2,5-Diamino-6-(5-Phospho-D-Ribitylamino)Pyrimidin-4(3H)-One:Nad+ 1'-Oxidoreductase | NADH + H+ + 2,5-Diamino-6-(5'-phosphoribosylamino)-4-pyrimidineone ⇌ 2,5-diamino-6-ribitylamino-4(3H)-pyrimidinone 5'-phosphate + NAD | cytosol | 1.1.1.302 | llu:AKJ09_11143 | -
2,5-Diamino-6-(5-Phospho-D-Ribitylamino)Pyrimidin-4(3H)-One:Nadp+ 1'-Oxidoreductase | NADPH + H+ + 2,5-Diamino-6-(5'-phosphoribosylamino)-4-pyrimidineone ⇌ NADP + 2,5-diamino-6-ribitylamino-4(3H)-pyrimidinone 5'-phosphate | cytosol | 1.1.1.302 | llu:AKJ09_11143 | -
3,4-Dihydroxy-2-butanone 4-phosphate synthase | D-Ribulose5-phosphate → Formate + H+ + 3-4-dihydroxy-2-butanone4-phosphate | cytosol | 4.1.99.12 | scv:A4G25_00665 | -

Subsystem: Riboflavin metabolism